flavin biosynthesis I (bacteria and plants) in an organism or community that the file does not name
Subsystem of P_copri_DSM18205 (cumbof/muODE), a genome-scale metabolic model of an organism or community that the file does not name. It holds 10 reactions and 4 genes.

- 3 H2O + GTP => PPi + 3 H+ + Formate + 2,5-Diamino-6-(5'-phosphoribosylamino)-4-pyrimidineone in the cytosol. GTP 7,8-8,9-dihydrolase (diphosphate-forming) (EC 3.5.4.25), encoded by NZ_GG662014_1_346.
- H2O + H+ + 2,5-Diamino-6-(5'-phosphoribosylamino)-4-pyrimidineone => NH3 + 5-Amino-6--5-phosphoribosylaminouracil in the cytosol. 2,5-Diamino-6-hydroxy-4-(5-phosphoribosylamino)-pyrimidine 2-aminohydrolase (EC 3.5.4.26), encoded by NZ_GG662014_1_344.
- NADP + 5-Amino-6--5-phosphoribitylaminouracil <=> H+ + NADPH + 5-Amino-6--5-phosphoribosylaminouracil in the cytosol. 5-amino-6-(5-phosphoribitylamino)uracil:NADP+ 1'-oxidoreductase (EC 1.1.1.193), encoded by NZ_GG662014_1_344.
- D-Ribulose5-phosphate => H+ + Formate + 3-4-dihydroxy-2-butanone4-phosphate in the cytosol. D-ribulose 5-phosphate formate-lyase (L-3,4-dihydroxybutan-2-one 4-phosphate-forming) (EC 4.1.99.12), encoded by NZ_GG662014_1_346.
- 4--1-D-Ribitylamino-5-aminouracil + 3-4-dihydroxy-2-butanone4-phosphate <=> 2 H2O + Phosphate + H+ + 6-7-Dimethyl-8--1-D-ribityllumazine in the cytosol. 5-amino-6-(D-ribitylamino)uracil butanedionetransferase (EC 2.5.1.78), encoded by NZ_GG662014_1_347.
- H+ + 2 6-7-Dimethyl-8--1-D-ribityllumazine => Riboflavin + 4--1-D-Ribitylamino-5-aminouracil in the cytosol. 6,7-Dimethyl-8-(1-D-ribityl)lumazine:6,7-dimethyl-8-(1-D-ribityl)lumazine 2,3-butanediyltransferase (EC 2.5.1.9), encoded by NZ_GG662014_1_345.
- Riboflavin + ATP => H+ + ADP + FMN in the cytosol. ATP:riboflavin 5'-phosphotransferase (EC 2.7.1.26), no gene assigned.
- ATP + FMN <=> PPi + FAD in the cytosol. ATP:FMN adenylyltransferase (EC 2.7.7.2), no gene assigned.
- H2O + H+ + 2,5-diamino-6-ribitylamino-4(3H)-pyrimidinone 5'-phosphate => NH3 + 5-Amino-6--5-phosphoribitylaminouracil in the cytosol. 2,5-diamino-6-ribitylamino-4(3H)-pyrimidinone 5'-phosphate deaminase (EC 3.5.4.26), encoded by NZ_GG662014_1_344.
- H2O + 5-Amino-6--5-phosphoribitylaminouracil => Phosphate + 4--1-D-Ribitylamino-5-aminouracil in the cytosol. pyrimidine phosphatase (EC 3.1.3.104), no gene assigned.